Pentose phosphate pathway in Yersinia enterocolitica subsp. palearctica serotype O:9 / biotype 3 (strain 105.5R(r))
Subsystem of Path2Models BMID000000140565, a genome-scale metabolic model of Yersinia enterocolitica subsp. palearctica serotype O:9 / biotype 3 (strain 105.5R(r)). It holds 27 reactions and 27 genes.
The model assigns no subsystems; reactions are grouped by the KEGG pathway of their KEGG reaction, so a group may be only a fragment of its pathway. Arrows are two-way because the pipeline did not curate directions.

1. D-fructose-1,6-bisphosphate D-glyceraldehyde-3-phosphate-lyase (glycerone-phosphate-forming), EC 4.1.2.13
   D-fructofuranose 1,6-bisphosphate(4-) <=> D-glyceraldehyde 3-phosphate + glycerone phosphate  (intracellular)
   Genes: YE105_C3171
   KEGG R01068, R01070

2. 2-dehydro-3-deoxy-D-gluconate-6-phosphate D-glyceraldehyde-3-phosphate-lyase, EC 4.1.2.-, 4.1.2.14
   pyruvate + D-glyceraldehyde 3-phosphate <=> 2-dehydro-3-deoxy-6-phosphonato-D-gluconate(3-)  (intracellular)
   Genes: YE105_C1909
   KEGG R05605

3. ATP:2-dehydro-3-deoxy-D-gluconate 6-phosphotransferase, EC 2.7.1.45
   H(+) + 2-dehydro-3-deoxy-6-phosphonato-D-gluconate(3-) + ADP <=> ATP + 2-dehydro-3-deoxy-D-gluconate  (intracellular)
   Genes: YE105_C3783
   KEGG R01541

4. 6-Phospho-D-gluconate hydro-lyase(2-dehydro-3-deoxy-6-phospho-D-gluconate-forming), EC 4.2.1.12
   H2O + 2-dehydro-3-deoxy-6-phosphonato-D-gluconate(3-) <=> 6-phosphonatooxy-D-gluconate  (intracellular)
   Genes: YE105_C2745
   KEGG R02036

5. 6-phospho-D-gluconate:NADP+ 2-oxidoreductase (decarboxylating), EC 1.1.1.-, 1.1.1.44
   CO(2) + D-ribulose 5-phosphate(2-) + NADPH <=> 6-phosphonatooxy-D-gluconate + NADP(+)  (intracellular)
   Genes: YE105_C1512
   KEGG R01528

6. 6-Phospho-D-glucono-1,5-lactone lactonohydrolase, EC 3.1.1.31
   H2O + 6-O-phosphono-D-glucono-1,5-lactone <=> H(+) + 6-phosphonatooxy-D-gluconate  (intracellular)
   Genes: YE105_C1370
   KEGG R02035

7. ATP:D-Gluconate 6-phosphotransferase, EC 2.7.1.12
   H(+) + 6-phosphonatooxy-D-gluconate + ADP <=> ATP + D-gluconate  (intracellular)
   Genes: YE105_C2750 or YE105_C3739
   KEGG R01737

8. D-gluconate:NADP+ 2-oxidoreductase, EC 1.1.1.215
   H(+) + 2-dehydro-D-gluconate + NADPH <=> D-gluconate + NADP(+)  (intracellular)
   Genes: YE105_C3887
   KEGG R01739

9. D-Gluconate:(acceptor) 2-oxidoreductase, EC 1.1.99.3
   H(+) + D-gluconate + FAD <=> H(+) + FADH2 + 2-dehydro-D-gluconate  (intracellular)
   Genes: YE105_C3887
   KEGG R01741

10. D-glucose-6-phosphate:NADP+ 1-oxidoreductase, EC 1.1.1.49
   H(+) + 6-O-phosphono-D-glucono-1,5-lactone + NADPH <=> NADP(+) + beta-D-glucose 6-phosphate(2-)  (intracellular)
   Genes: YE105_C1908
   KEGG R00835, R02736

11. alpha-D-Glucose 6-phosphate ketol-isomerase, EC 5.1.3.15, 5.3.1.9
   alpha-D-glucose 6-phosphate(2-) <=> beta-D-glucose 6-phosphate(2-)  (intracellular)
   Genes: YE105_C3588 or YE105_C2305
   KEGG R02739

12. 2-deoxy-D-ribose-5-phosphate acetaldehyde-lyase (D-glyceraldehyde-3-phosphate-forming), EC 4.1.2.4
   D-glyceraldehyde 3-phosphate + acetaldehyde <=> 2-deoxy-D-ribofuranose 5-phosphate(2-)  (intracellular)
   Genes: YE105_C0584 or YE105_C2639
   KEGG R01066

13. R02750, EC 2.7.1.15
   H(+) + 2-deoxy-D-ribofuranose 5-phosphate(2-) + ADP <=> ATP + Deoxyribose  (intracellular)
   Genes: YE105_C0012 or YE105_C2115
   KEGG R02750

14. 2-deoxy-D-ribose 1-phosphate 1,5-phosphomutase, EC 5.4.2.7
   2-deoxy-alpha-D-ribose 1-phosphate(2-) <=> 2-deoxy-D-ribofuranose 5-phosphate(2-)  (intracellular)
   Genes: YE105_C0586
   KEGG R02749

15. Sedoheptulose-7-phosphate:D-glyceraldehyde-3-phosphate glycolaldehyde transferase, EC 2.2.1.1
   sedoheptulose 7-phosphate(2-) + D-glyceraldehyde 3-phosphate <=> D-xylulose 5-phosphate(2-) + D-ribose 5-phosphate  (intracellular)
   Genes: YE105_C3174
   KEGG R01641

16. ATP:D-ribose-5-phosphate diphosphotransferase, EC 2.7.6.1
   H(+) + AMP + 5-phosphoribosyl diphosphate <=> ATP + D-ribose 5-phosphate  (intracellular)
   Genes: YE105_C1825
   KEGG R01049

17. D-Ribose 1,5-phosphomutase, EC 5.4.2.2, 5.4.2.7
   alpha-D-ribose 1-phosphate(2-) <=> D-ribose 5-phosphate  (intracellular)
   Genes: YE105_C0586 or YE105_C1269
   KEGG R01057

18. ATP:D-ribose 5-phosphotransferase, EC 2.7.1.15
   H(+) + ADP + D-ribose 5-phosphate <=> ATP + beta-D-ribose  (intracellular)
   Genes: YE105_C0012 or YE105_C2115
   KEGG R01051

19. D-ribose-5-phosphate aldose-ketose-isomerase, EC 5.3.1.20, 5.3.1.6
   D-ribulose 5-phosphate(2-) <=> D-ribose 5-phosphate  (intracellular)
   Genes: YE105_C0764
   KEGG R01056

20. D-Ribulose-5-phosphate 3-epimerase, EC 5.1.3.1
   D-xylulose 5-phosphate(2-) <=> D-ribulose 5-phosphate(2-)  (intracellular)
   Genes: YE105_C3686
   KEGG R01529

21. D-Fructose 6-phosphate:D-glyceraldehyde-3-phosphate glycolaldehyde transferase, EC 2.2.1.1
   D-xylulose 5-phosphate(2-) + D-erythrose 4-phosphate(2-) <=> D-glyceraldehyde 3-phosphate + beta-D-fructofuranose 6-phosphate(2-)  (intracellular)
   Genes: YE105_C3174
   KEGG R01067, R01830

22. sedoheptulose-7-phosphate:D-glyceraldehyde-3-phosphate glyceronetransferase, EC 2.2.1.2
   D-erythrose 4-phosphate(2-) + beta-D-fructofuranose 6-phosphate(2-) <=> sedoheptulose 7-phosphate(2-) + D-glyceraldehyde 3-phosphate  (intracellular)
   Genes: YE105_C0611
   KEGG R01827, R08575

23. ATP:D-fructose-6-phosphate 1-phosphotransferase, EC 2.7.1.11
   H(+) + D-fructofuranose 1,6-bisphosphate(4-) + ADP <=> ATP + beta-D-fructofuranose 6-phosphate(2-)  (intracellular)
   Genes: YE105_C0090 or YE105_C0100 or YE105_C0431
   KEGG R00756, R04779

24. D-Fructose-1,6-bisphosphate 1-phosphohydrolase, EC 3.1.3.11
   H2O + D-fructofuranose 1,6-bisphosphate(4-) <=> beta-D-fructofuranose 6-phosphate(2-) + phosphate  (intracellular)
   Genes: YE105_C0100 or YE105_C0431 or YE105_C0090
   KEGG R00762, R04780

25. alpha-D-Glucose 6-phosphate ketol-isomerase, EC 5.3.1.9
   beta-D-fructofuranose 6-phosphate(2-) <=> alpha-D-glucose 6-phosphate(2-)  (intracellular)
   Genes: YE105_C3588
   KEGG R02740

26. ADP:D-fructose-6-phosphate 1-phosphotransferase, EC 2.7.1.146
   H(+) + AMP + D-fructofuranose 1,6-bisphosphate(4-) <=> ADP + beta-D-fructofuranose 6-phosphate(2-)  (intracellular)
   Genes: YE105_C0090 or YE105_C0100 or YE105_C0431
   KEGG R05805, R09084

27. ATP:ribose-1,5-bisphosphate phosphotransferase, EC 2.7.4.23
   5-phosphoribosyl diphosphate + ADP <=> ATP + alpha-D-ribose 1,5-bisphosphate  (intracellular)
   Genes: YE105_C0486
   KEGG R06836